One subsystem of Carnobacterium_maltaromaticum_A42_bc86__testmultiplegenomes.RAST.fbamodel (TheMEMOLab/SalmonMicrobialGenomeAtlas_SMGA), a genome-scale metabolic model of Carnobacterium maltaromaticum: 19 reactions and 49 genes.
The model file names no subsystems; reactions are grouped by the subsystem or pathway that their identifiers have in BiGG, VMH, KEGG or MetaCyc, so a group may be only a fragment of its pathway.

1. ATP:L-aspartate 4-phosphotransferase, EC 2.7.2.4
   ATP + L-Aspartate <-> ADP + 4-Phospho-L-aspartate  (cytosol_0)
   Genes: Carnobacterium_maltaromaticum_A42_bc86__testmultiplegenomes.RAST.CDS.909 or Carnobacterium_maltaromaticum_A42_bc86__testmultiplegenomes.RAST.CDS.910 or Carnobacterium_maltaromaticum_A42_bc86__testmultiplegenomes.RAST.CDS.2927

2. L-Aspartate-4-semialdehyde:NADP+ oxidoreductase (phosphorylating), EC 1.2.1.11
   NADPH + H+ + 4-Phospho-L-aspartate -> NADP + Phosphate + L-Aspartate4-semialdehyde  (cytosol_0)
   Genes: Carnobacterium_maltaromaticum_A42_bc86__testmultiplegenomes.RAST.CDS.1814 or Carnobacterium_maltaromaticum_A42_bc86__testmultiplegenomes.RAST.CDS.1815

3. L-Homoserine:NAD+ oxidoreductase, EC 1.1.1.3
   NAD + L-Homoserine <-> NADH + H+ + L-Aspartate4-semialdehyde  (cytosol_0)
   Genes: Carnobacterium_maltaromaticum_A42_bc86__testmultiplegenomes.RAST.CDS.2939 or Carnobacterium_maltaromaticum_A42_bc86__testmultiplegenomes.RAST.CDS.2937 or Carnobacterium_maltaromaticum_A42_bc86__testmultiplegenomes.RAST.CDS.2936 or Carnobacterium_maltaromaticum_A42_bc86__testmultiplegenomes.RAST.CDS.2938

4. L-Homoserine:NADP+ oxidoreductase, EC 1.1.1.3
   NADP + L-Homoserine <-> NADPH + H+ + L-Aspartate4-semialdehyde  (cytosol_0)
   Genes: Carnobacterium_maltaromaticum_A42_bc86__testmultiplegenomes.RAST.CDS.2937 or Carnobacterium_maltaromaticum_A42_bc86__testmultiplegenomes.RAST.CDS.2936 or Carnobacterium_maltaromaticum_A42_bc86__testmultiplegenomes.RAST.CDS.2939 or Carnobacterium_maltaromaticum_A42_bc86__testmultiplegenomes.RAST.CDS.2938

5. ATP:(R)-glycerate 3-phosphotransferase, EC 2.7.1.31
   ATP + Glycerate -> ADP + H+ + 3-Phosphoglycerate  (cytosol_0)
   Genes: Carnobacterium_maltaromaticum_A42_bc86__testmultiplegenomes.RAST.CDS.3050 or Carnobacterium_maltaromaticum_A42_bc86__testmultiplegenomes.RAST.CDS.3049

6. 3-Phospho-D-glycerate:NAD+ 2-oxidoreductase, EC 1.1.1.95
   NAD + 3-Phosphoglycerate <-> NADH + H+ + 3-Phosphonooxypyruvate  (cytosol_0)
   Genes: Carnobacterium_maltaromaticum_A42_bc86__testmultiplegenomes.RAST.CDS.1148 or Carnobacterium_maltaromaticum_A42_bc86__testmultiplegenomes.RAST.CDS.711

7. 3-Phosphoserine:2-oxoglutarate aminotransferase, EC 2.6.1.52
   2-Oxoglutarate + phosphoserine <-> L-Glutamate + 3-Phosphonooxypyruvate  (cytosol_0)
   Genes: Carnobacterium_maltaromaticum_A42_bc86__testmultiplegenomes.RAST.CDS.1147 or Carnobacterium_maltaromaticum_A42_bc86__testmultiplegenomes.RAST.CDS.1146

8. ATP:L-homoserine O-phosphotransferase, EC 2.7.1.39
   ATP + L-Homoserine -> ADP + H+ + O-Phospho-L-homoserine  (cytosol_0)
   Genes: Carnobacterium_maltaromaticum_A42_bc86__testmultiplegenomes.RAST.CDS.2935

9. O phospho L homoserine phosphate lyase adding waterL threonine forming, EC 4.2.3.1, 4.2.99.2
   H2O + O-Phospho-L-homoserine -> Phosphate + L-Threonine  (cytosol_0)
   Genes: Carnobacterium_maltaromaticum_A42_bc86__testmultiplegenomes.RAST.CDS.366

10. L threonine ammonia lyase 2 oxobutanoate forming, EC 4.3.1.19
   L-Threonine -> NH3 + 2-Oxobutyrate  (cytosol_0)
   Genes: Carnobacterium_maltaromaticum_A42_bc86__testmultiplegenomes.RAST.CDS.4558 or Carnobacterium_maltaromaticum_A42_bc86__testmultiplegenomes.RAST.CDS.4559 or Carnobacterium_maltaromaticum_A42_bc86__testmultiplegenomes.RAST.CDS.4557

11. O phospho L serine phosphohydrolase, EC 3.1.3.3
   H2O + phosphoserine -> Phosphate + L-Serine  (cytosol_0)
   Genes: Carnobacterium_maltaromaticum_A42_bc86__testmultiplegenomes.RAST.CDS.266 or Carnobacterium_maltaromaticum_A42_bc86__testmultiplegenomes.RAST.CDS.267

12. L-serine ammonia-lyase, EC 4.2.1.13, 4.3.1.17, 4.3.1.19
   L-Serine -> NH3 + Pyruvate  (cytosol_0)
   Genes: ((Carnobacterium_maltaromaticum_A42_bc86__testmultiplegenomes.RAST.CDS.1890 or Carnobacterium_maltaromaticum_A42_bc86__testmultiplegenomes.RAST.CDS.1889 or Carnobacterium_maltaromaticum_A42_bc86__testmultiplegenomes.RAST.CDS.1891) and Carnobacterium_maltaromaticum_A42_bc86__testmultiplegenomes.RAST.CDS.1888) or (Carnobacterium_maltaromaticum_A42_bc86__testmultiplegenomes.RAST.CDS.4557 or Carnobacterium_maltaromaticum_A42_bc86__testmultiplegenomes.RAST.CDS.4559 or Carnobacterium_maltaromaticum_A42_bc86__testmultiplegenomes.RAST.CDS.4558)

13. L-Serine:pyruvate aminotransferase, EC 2.6.1.51
   Pyruvate + L-Serine <-> L-Alanine + Hydroxypyruvate  (cytosol_0)
   Genes: Carnobacterium_maltaromaticum_A42_bc86__testmultiplegenomes.RAST.CDS.2181

14. 5,10-Methylenetetrahydrofolate:glycine hydroxymethyltransferase, EC 2.1.2.1
   H2O + Glycine + 5-10-Methylenetetrahydrofolate <-> L-Serine + Tetrahydrofolate  (cytosol_0)
   Genes: Carnobacterium_maltaromaticum_A42_bc86__testmultiplegenomes.RAST.CDS.1042 or Carnobacterium_maltaromaticum_A42_bc86__testmultiplegenomes.RAST.CDS.1041

15. L serine hydro lyase adding 1 C indol 3 ylglycerol 3 phosphate L tryptophan and glyceraldehyde 3 phosphate forming, EC 4.2.1.20
   L-Serine + Indoleglycerol phosphate -> H2O + L-Tryptophan + Glyceraldehyde3-phosphate  (cytosol_0)
   Genes: (Carnobacterium_maltaromaticum_A42_bc86__testmultiplegenomes.RAST.CDS.2125 or Carnobacterium_maltaromaticum_A42_bc86__testmultiplegenomes.RAST.CDS.2127 or Carnobacterium_maltaromaticum_A42_bc86__testmultiplegenomes.RAST.CDS.2126) and (Carnobacterium_maltaromaticum_A42_bc86__testmultiplegenomes.RAST.CDS.2123 or Carnobacterium_maltaromaticum_A42_bc86__testmultiplegenomes.RAST.CDS.2124)

16. L serine hydro lyase adding homocysteine L cystathionine forming, EC 4.2.1.22
   L-Serine + Homocysteine <-> H2O + (2R)-2-azaniumyl-4-{[(2R)-2-azaniumyl-2-carboxylatoethyl]sulfanyl}butanoate  (cytosol_0)
   Genes: Carnobacterium_maltaromaticum_A42_bc86__testmultiplegenomes.RAST.CDS.92 or Carnobacterium_maltaromaticum_A42_bc86__testmultiplegenomes.RAST.CDS.91

17. S aminomethyldihydrolipoylprotein 6S tetrahydrofolate aminomethyltransferase ammonia forming, EC 2.1.2.10
   Tetrahydrofolate + S-Aminomethyldihydrolipoylprotein -> NH3 + 5-10-Methylenetetrahydrofolate + Dihydrolipolprotein  (cytosol_0)
   Genes: Carnobacterium_maltaromaticum_A42_bc86__testmultiplegenomes.RAST.CDS.1240

18. L cystathionine cysteine lyase deaminating 2 oxobutanoate forming, EC 4.4.1.1
   H2O + Cystathionine -> NH3 + L-Cysteine + 2-Oxobutyrate  (cytosol_0)
   Genes: Carnobacterium_maltaromaticum_A42_bc86__testmultiplegenomes.RAST.CDS.88 or Carnobacterium_maltaromaticum_A42_bc86__testmultiplegenomes.RAST.CDS.1386 or Carnobacterium_maltaromaticum_A42_bc86__testmultiplegenomes.RAST.CDS.1385 or Carnobacterium_maltaromaticum_A42_bc86__testmultiplegenomes.RAST.CDS.1384 or Carnobacterium_maltaromaticum_A42_bc86__testmultiplegenomes.RAST.CDS.90 or Carnobacterium_maltaromaticum_A42_bc86__testmultiplegenomes.RAST.CDS.89

19. choline dehydrogenase, EC 1.1.1.1
   NAD + Choline <-> NADH + H+ + Betaine aldehyde  (cytosol_0)
   Genes: Carnobacterium_maltaromaticum_A42_bc86__testmultiplegenomes.RAST.CDS.2619 or Carnobacterium_maltaromaticum_A42_bc86__testmultiplegenomes.RAST.CDS.575 or Carnobacterium_maltaromaticum_A42_bc86__testmultiplegenomes.RAST.CDS.182 or Carnobacterium_maltaromaticum_A42_bc86__testmultiplegenomes.RAST.CDS.1917 or Carnobacterium_maltaromaticum_A42_bc86__testmultiplegenomes.RAST.CDS.2618 or Carnobacterium_maltaromaticum_A42_bc86__testmultiplegenomes.RAST.CDS.695

Genes: Carnobacterium_maltaromaticum_A42_bc86__testmultiplegenomes.RAST.CDS.1890, Carnobacterium_maltaromaticum_A42_bc86__testmultiplegenomes.RAST.CDS.1889, Carnobacterium_maltaromaticum_A42_bc86__testmultiplegenomes.RAST.CDS.1891, Carnobacterium_maltaromaticum_A42_bc86__testmultiplegenomes.RAST.CDS.1888, Carnobacterium_maltaromaticum_A42_bc86__testmultiplegenomes.RAST.CDS.4557, Carnobacterium_maltaromaticum_A42_bc86__testmultiplegenomes.RAST.CDS.4559, Carnobacterium_maltaromaticum_A42_bc86__testmultiplegenomes.RAST.CDS.4558, Carnobacterium_maltaromaticum_A42_bc86__testmultiplegenomes.RAST.CDS.909, Carnobacterium_maltaromaticum_A42_bc86__testmultiplegenomes.RAST.CDS.910, Carnobacterium_maltaromaticum_A42_bc86__testmultiplegenomes.RAST.CDS.2927, Carnobacterium_maltaromaticum_A42_bc86__testmultiplegenomes.RAST.CDS.3050, Carnobacterium_maltaromaticum_A42_bc86__testmultiplegenomes.RAST.CDS.3049, Carnobacterium_maltaromaticum_A42_bc86__testmultiplegenomes.RAST.CDS.1042, Carnobacterium_maltaromaticum_A42_bc86__testmultiplegenomes.RAST.CDS.1041, Carnobacterium_maltaromaticum_A42_bc86__testmultiplegenomes.RAST.CDS.2939, Carnobacterium_maltaromaticum_A42_bc86__testmultiplegenomes.RAST.CDS.2937, Carnobacterium_maltaromaticum_A42_bc86__testmultiplegenomes.RAST.CDS.2936, Carnobacterium_maltaromaticum_A42_bc86__testmultiplegenomes.RAST.CDS.2938, Carnobacterium_maltaromaticum_A42_bc86__testmultiplegenomes.RAST.CDS.1814, Carnobacterium_maltaromaticum_A42_bc86__testmultiplegenomes.RAST.CDS.1815, Carnobacterium_maltaromaticum_A42_bc86__testmultiplegenomes.RAST.CDS.2181, Carnobacterium_maltaromaticum_A42_bc86__testmultiplegenomes.RAST.CDS.2935, Carnobacterium_maltaromaticum_A42_bc86__testmultiplegenomes.RAST.CDS.266, Carnobacterium_maltaromaticum_A42_bc86__testmultiplegenomes.RAST.CDS.267, Carnobacterium_maltaromaticum_A42_bc86__testmultiplegenomes.RAST.CDS.366, Carnobacterium_maltaromaticum_A42_bc86__testmultiplegenomes.RAST.CDS.1148, Carnobacterium_maltaromaticum_A42_bc86__testmultiplegenomes.RAST.CDS.711, Carnobacterium_maltaromaticum_A42_bc86__testmultiplegenomes.RAST.CDS.1240, Carnobacterium_maltaromaticum_A42_bc86__testmultiplegenomes.RAST.CDS.88, Carnobacterium_maltaromaticum_A42_bc86__testmultiplegenomes.RAST.CDS.1386, Carnobacterium_maltaromaticum_A42_bc86__testmultiplegenomes.RAST.CDS.1385, Carnobacterium_maltaromaticum_A42_bc86__testmultiplegenomes.RAST.CDS.1384, Carnobacterium_maltaromaticum_A42_bc86__testmultiplegenomes.RAST.CDS.90, Carnobacterium_maltaromaticum_A42_bc86__testmultiplegenomes.RAST.CDS.89, Carnobacterium_maltaromaticum_A42_bc86__testmultiplegenomes.RAST.CDS.2619, Carnobacterium_maltaromaticum_A42_bc86__testmultiplegenomes.RAST.CDS.575, Carnobacterium_maltaromaticum_A42_bc86__testmultiplegenomes.RAST.CDS.182, Carnobacterium_maltaromaticum_A42_bc86__testmultiplegenomes.RAST.CDS.1917, Carnobacterium_maltaromaticum_A42_bc86__testmultiplegenomes.RAST.CDS.2618, Carnobacterium_maltaromaticum_A42_bc86__testmultiplegenomes.RAST.CDS.695, Carnobacterium_maltaromaticum_A42_bc86__testmultiplegenomes.RAST.CDS.2125, Carnobacterium_maltaromaticum_A42_bc86__testmultiplegenomes.RAST.CDS.2127, Carnobacterium_maltaromaticum_A42_bc86__testmultiplegenomes.RAST.CDS.2126, Carnobacterium_maltaromaticum_A42_bc86__testmultiplegenomes.RAST.CDS.2123, Carnobacterium_maltaromaticum_A42_bc86__testmultiplegenomes.RAST.CDS.2124, Carnobacterium_maltaromaticum_A42_bc86__testmultiplegenomes.RAST.CDS.1147, Carnobacterium_maltaromaticum_A42_bc86__testmultiplegenomes.RAST.CDS.1146, Carnobacterium_maltaromaticum_A42_bc86__testmultiplegenomes.RAST.CDS.92, Carnobacterium_maltaromaticum_A42_bc86__testmultiplegenomes.RAST.CDS.91

Subsystem: Glycine, serine and threonine metabolism